Glutathione metabolism in Lactobacillus jensenii IM11
Subsystem of Lactobacillus jensenii IM11 (Tjmoutinho/Lactobacillus), a genome-scale metabolic model of Lactobacillus jensenii IM11. It holds 3 reactions and 3 genes.
The model file names no subsystems; reactions are grouped by the subsystem or pathway that their identifiers have in BiGG, VMH, KEGG or MetaCyc, so a group may be only a fragment of its pathway.

1. L-cysteinylglycine dipeptidase, EC 3.4.11.1, 3.4.11.2, 3.4.11.23
   H2O + Cys-Gly <-> Glycine + L-Cysteine  (cytosol)
   Genes: 1434652_._3_._peg_._1359 or 1434652_._3_._peg_._542

2. glutathione gamma-glutamylaminopeptidase, EC 2.3.2.2, 3.4.19.13
   L-Glutamate + Cys-Gly -> H2O + GSH  (cytosol)

3. Thiosulfate:thiol sulfurtransferase, EC 2.8.1.3
   2 GSH + H2S2O3 <-> H+ + Sulfite + Oxidized glutathione + H2S  (cytosol)
   Genes: 1434652_._3_._peg_._221

Genes: 1434652_._3_._peg_._1359, 1434652_._3_._peg_._542, 1434652_._3_._peg_._221